One subsystem of GCA_029023865.1 (dienerlab/2026_strain_course), a genome-scale metabolic model of an organism or community that the file does not name: 5 reactions and 5 genes.

reaction | equation | compartment | EC | gene rule | PMID
(S)-Lactate:ferricytochrome-c 2-oxidoreductase | 2 Cytochrome c3+ + L-Lactate -> 2 H+ + Pyruvate + 2 Cytochrome c2+ | cytosol | 1.1.2.3 | CP118969_1_1267 or CP118969_1_679 | -
pyruvate ferredoxin oxidoreductase | H+ + CO2 + Acetyl-CoA + 2 Reducedferredoxin <-> Pyruvate + CoA + 2 Oxidizedferredoxin | cytosol | 1.2.7.1 | - | -
acetyl-CoA:phosphate acetyltransferase | Phosphate + Acetyl-CoA <-> CoA + Acetylphosphate | cytosol | 2.3.1.8 | CP118969_1_762 | -
ATP:acetate phosphotransferase | ATP + Acetate <-> ADP + Acetylphosphate | cytosol | 2.7.2.1 | CP118969_1_2249 or CP118969_1_2250 | -
ATP:propanoate phosphotransferase | ATP + Propionate <-> ADP + Propionyl phosphate | cytosol | 2.7.2.15, 2.7.2.1 | CP118969_1_2249 or CP118969_1_2250 | -

Genes: CP118969_1_1267, CP118969_1_679, CP118969_1_762, CP118969_1_2249, CP118969_1_2250

Subsystem: lactate fermentation to acetate, CO2 and hydrogen (Desulfovibrionales)